G_Vitamin B6 metabolism in an organism or community that the file does not name
Subsystem of redball (asaldivar93/haematococcus_lacustris), a genome-scale metabolic model of an organism or community that the file does not name. It holds 13 reactions and 13 genes.

- D-glyceraldehyde 3-phosphate + L-Glutamine + D-Ribulose 5-phosphate → L-Glutamate + H+ + 3 H2O + Phosphate + Pyridoxal phosphate in the cytoplasm. Pyridoxal 5-phosphate synthase (EC 4.3.3.6), encoded by KAJ9512146.1 or KAJ9512505.1 or KAJ9513123.1.
- H2O + Pyridoxal phosphate → Phosphate + Pyridoxal in the cytoplasm. Pyridoxal-5'-phosphate phosphohydrolase (EC 3.1.3.74), no gene assigned.
- H2O + O2 + Pyridoxal → 4-Pyridoxate + H+ + Hydrogen peroxide in the cytoplasm. Pyridoxal:oxygen 4-oxidoreductase (EC 1.2.3.8), no gene assigned.
- ATP + Pyridoxal → ADP + H+ + Pyridoxal phosphate in the cytoplasm. ATP:pyridoxal 5'-phosphotransferase (EC 2.7.1.35), encoded by KAJ9506783.1 or KAJ9526894.1.
- H+ + NADPH + Pyridoxal ⇌ NADP+ + Pyridoxine in the cytoplasm. Pyridoxine:NADP+ 4-oxidoreductase (EC 1.1.1.65), encoded by KAJ9526753.1 or KAJ9526980.1 or KAJ9522257.1 or KAJ9522733.1 or KAJ9523131.1 or KAJ9529600.1.
- ATP + Pyridoxine → ADP + H+ + Pyridoxine phosphate in the cytoplasm. ATP:pyridoxine 5'-phosphotransferase (EC 2.7.1.35), encoded by KAJ9506783.1 or KAJ9526894.1.
- O2 + Pyridoxine phosphate → Hydrogen peroxide + Pyridoxal phosphate in the cytoplasm. Pyridoxine 5-phosphate:oxygen oxidoreductase (EC 1.4.3.5), encoded by KAJ9511655.1 or KAJ9511752.1.
- H2O + Pyridoxine phosphate → Phosphate + Pyridoxine in the cytoplasm. Pyridoxine-5'-phosphate phosphohydrolase (EC 3.1.3.74), no gene assigned.
- O2 + Pyridoxine → Hydrogen peroxide + Pyridoxal in the cytoplasm. Pyridoxine:oxygen oxidoreductase (deaminating) (EC 1.1.3.12, 1.4.3.5), encoded by KAJ9511655.1 or KAJ9511752.1.
- H2O + O2 + Pyridoxamine phosphate → Hydrogen peroxide + Ammonium + Pyridoxal phosphate in the cytoplasm. Pyridoxamine-5'-phosphate:oxygen oxidoreductase (deaminating) (EC 1.4.3.5), encoded by KAJ9511655.1 or KAJ9511752.1.
- H2O + Pyridoxamine phosphate → Phosphate + Pyridoxamine in the cytoplasm. Pyridoxamine-5'-phosphate phosphohydrolase, no gene assigned.
- ATP + Pyridoxamine → ADP + H+ + Pyridoxamine phosphate in the cytoplasm. ATP:pyridoxal 5'-phosphotransferase (EC 2.7.1.35), encoded by KAJ9506783.1 or KAJ9526894.1.
- H2O + O2 + Pyridoxamine → Hydrogen peroxide + Ammonium + Pyridoxal in the cytoplasm. Pyridoxamine:oxygen oxidoreductase (deaminating) (EC 1.4.3.5), encoded by KAJ9511655.1 or KAJ9511752.1.